AGORA 1.03 Silanimonas lenta DSM 16282: Inositol phosphate metabolism
Organism: Silanimonas lenta DSM 16282
3 reactions and 1 gene.

1. Myo-Inositol 1-Phosphatase (MI1PP), EC 3.1.3.25
   H2O + 1D-myo-inositol 1-phosphate(2-) -> myo-inositol + phosphate  (cytosol)
   Genes: g.207277.CDS.845

2. Myo-Inositol 3-Phosphatase (MI3PP), EC 3.1.3.25
   H2O + 1D-myo-inositol 3-phosphate(2-) -> myo-inositol + phosphate  (cytosol)
   Genes: g.207277.CDS.845

3. Myo-Inositol 4-Phosphatase (MI4PP), EC 3.1.3.25
   H2O + 1D-myo-inositol 4-phosphate(2-) -> myo-inositol + phosphate  (cytosol)
   Genes: g.207277.CDS.845